Biosynthesis of antibiotics in Saccharomyces cerevisiae S288C (part 2 of 2)
Subsystem of The Consensus Genome-Scale Metabolic Model of Yeast (hongzhonglu/digital_cell_course), a genome-scale metabolic model of Saccharomyces cerevisiae S288C. It holds 282 reactions and 219 genes.

- acetaldehyde + H2O + NADP(+) => acetate + 2 H+ + NADPH in the mitochondrion. aldehyde dehydrogenase (acetylaldehyde, NADP) (EC 1.2.1.5), encoded by ALD5 or ALD4. PMID 15256563.
- acetate + ATP + CoA => acetyl-CoA + AMP + diphosphate in the mitochondrion. acetyl-CoA synthetase (EC 6.2.1.1), encoded by ACS1.
- 2 acetyl-CoA <=> acetoacetyl-CoA + CoA in the mitochondrion. acetyl-CoA C-acetyltransferase (EC 2.3.1.9), encoded by ERG10.
- acetoacetyl-CoA + acetyl-CoA + H2O => 3-hydroxy-3-methylglutaryl-CoA + CoA + H+ in the mitochondrion. hydroxymethylglutaryl CoA synthase (EC 2.3.3.10), encoded by ERG13.
- acetyl-CoA + H2O + oxaloacetate => citrate + CoA + H+ in the mitochondrion. citrate synthase (EC 2.3.3.1), encoded by CIT1 or CIT3. PMID 9140965.
- citrate <=> cis-aconitate + H2O in the mitochondrion. citrate to cis-aconitate(3-) (EC 4.2.1.3), encoded by ACO1. PMID 21623372.
- cis-aconitate + H2O <=> isocitrate in the mitochondrion. cis-aconitate(3-) to isocitrate (EC 4.2.1.3), encoded by ACO1. PMID 21623372.
- isocitrate + NAD => 2-oxoglutarate + CO2 + NADH in the mitochondrion. isocitrate dehydrogenase (NAD+) (EC 1.1.1.41), encoded by IDH1 and IDH2. PMID 1644826.
- 2-oxoglutarate + H+ + lipoamide => CO2 + S(8)-succinyldihydrolipoamide in the mitochondrion. oxoglutarate dehydrogenase (lipoamide) (EC 1.2.4.2, 1.8.1.4, 2.3.1.61), encoded by KGD2 and LPD1 and KGD1. PMID 10224250.
- CoA + S(8)-succinyldihydrolipoamide => dihydrolipoamide + succinyl-CoA in the mitochondrion. oxoglutarate dehydrogenase (dihydrolipoamide S-succinyltransferase) (EC 1.2.4.2, 1.8.1.4, 2.3.1.61), encoded by KGD2 and LPD1 and KGD1. PMID 2178788.
- dihydrolipoamide + NAD => H+ + lipoamide + NADH in the mitochondrion. glycine-cleavage complex (lipoamide) (EC 1.2.4.2, 1.4.4.2, 1.8.1.4, 2.1.2.10, 2.3.1.61), encoded by (GCV3 and GCV1 and LPD1 and GCV2) or (KGD2 and LPD1 and KGD1).
- H+ + L-glycine + lipoamide => CO2 + S(8)-aminomethyldihydrolipoamide in the mitochondrion. glycine-cleavage complex (lipoamide) (EC 1.4.4.2, 1.8.1.4, 2.1.2.10), encoded by GCV3 and GCV1 and LPD1 and GCV2.
- S(8)-aminomethyldihydrolipoamide + THF => 5,10-methylenetetrahydrofolate + ammonium + dihydrolipoamide in the mitochondrion. glycine-cleavage system (lipoamide) (EC 1.4.4.2, 1.8.1.4, 2.1.2.10), encoded by GCV3 and GCV1 and LPD1 and GCV2.
- L-serine + THF <=> 5,10-methylenetetrahydrofolate + H2O + L-glycine in the mitochondrion. glycine hydroxymethyltransferase (EC 2.1.2.1), encoded by SHM1. PMID 22672422, 8852837.
- L-glycine + NAD + THF => 5,10-methylenetetrahydrofolate + ammonium + CO2 + NADH in the mitochondrion. glycine cleavage system (EC 1.4.4.2, 1.8.1.4, 2.1.2.10), encoded by GCV3 and GCV1 and LPD1 and GCV2.
- H+ + L-glycine + lipoylprotein => CO2 + S(8)-aminomethyldihydrolipoylprotein in the mitochondrion. glycine-cleavage complex (lipoylprotein) (EC 1.4.4.2, 1.8.1.4, 2.1.2.10), encoded by GCV3 and GCV1 and LPD1 and GCV2.
- S(8)-aminomethyldihydrolipoylprotein + THF => 5,10-methylenetetrahydrofolate + ammonium + dihydrolipoylprotein in the mitochondrion. glycine-cleavage complex (lipoylprotein) (EC 1.4.4.2, 1.8.1.4, 2.1.2.10), encoded by GCV3 and GCV1 and LPD1 and GCV2.
- dihydrolipoylprotein + NAD => H+ + lipoylprotein + NADH in the mitochondrion. glycine-cleavage complex (lipoylprotein) (EC 1.4.4.2, 1.8.1.4, 2.1.2.10), encoded by GCV3 and GCV1 and LPD1 and GCV2.
- ADP + phosphate + succinyl-CoA => ATP + CoA + succinate in the mitochondrion. succinate-CoA ligase (ADP-forming) (EC 6.2.1.5), encoded by LSC2 and LSC1. PMID 9874242.
- succinate + ubiquinone-6 <=> fumarate + ubiquinol-6 in the mitochondrion. succinate dehydrogenase (ubiquinone-6) (EC 1.3.5.1), encoded by (SDH4 and SDH9 and SDH3 and SDH2) or (SDH4 and SDH3 and SDH1 and SDH2) or (SHH4 and SDH9 and SDH3 and SDH2). PMID 9929002.
- fumarate + H2O <=> (S)-malate in the mitochondrion. fumarase (EC 4.2.1.2), encoded by FUM1. PMID 9627400.
- (S)-malate + NAD <=> H+ + NADH + oxaloacetate in the mitochondrion. malate dehydrogenase (EC 1.1.1.37), encoded by MDH1. PMID 9175438.
- H2O + oxaloacetate + propionyl-CoA => 2-methylcitrate + CoA + H+ in the mitochondrion. 2-methylcitrate synthase (EC 2.3.3.1), encoded by CIT3. PMID 16332871.
- 2-oxoglutarate + L-valine <=> 3-methyl-2-oxobutanoate + L-glutamate in the mitochondrion. valine transaminase, mitochondiral (EC 2.6.1.42), encoded by BAT1. PMID 9748245.
- L-glutamate + N(2)-acetyl-L-ornithine => N-acetyl-L-glutamate + ornithine in the mitochondrion. ornithine transacetylase (EC 2.3.1.1, 2.3.1.35), encoded by ARG7.
- 2-oxoglutarate + acetyl-CoA + H2O => CoA + H+ + homocitrate in the mitochondrion. homocitrate synthase (EC 2.3.3.14), encoded by LYS21 or LYS20.
- homocitrate <=> but-1-ene-1,2,4-tricarboxylic acid + H2O in the mitochondrion. 2-methylcitrate dehydratase (EC 4.2.1.36), encoded by LYS4. PMID 5908136.
- but-1-ene-1,2,4-tricarboxylic acid + H2O <=> homoisocitrate in the mitochondrion. homoacontinate hydratase (EC 4.2.1.36), encoded by ACO2 or LYS4. PMID 2507177.
- homoisocitrate + NAD => 2-oxoadipic acid + CO2 + H+ + NADH in the mitochondrion. homoisocitrate dehydrogenase (EC 1.1.1.87), encoded by LYS12. PMID 10714900.
- isocitrate + NADP(+) => 2-oxoglutarate + CO2 + NADPH in the mitochondrion. isocitrate dehydrogenase (EC 1.1.1.42), encoded by IDP1. PMID 1989987, 8099357.
- H2O + indol-3-ylacetaldehyde + NADP(+) => 2 H+ + indole-3-acetate + NADPH in the mitochondrion. aldehyde dehydrogenase (indole-3-acetaldehyde, NADP) (EC 1.2.1.5), encoded by ALD5 or ALD4. PMID 9675847.
- adenosine 3',5'-bismonophosphate + H2O => AMP + phosphate in the cytoplasm. 3',5'-bisphosphate nucleotidase (EC 3.1.3.7), encoded by MET22. PMID 7809627.
- H+ + 2 pyruvate => 2-acetyllactic acid + CO2 in the mitochondrion. acetolactate synthase (EC 2.2.1.6), encoded by (ILV6 and ILV2) or ILV2. PMID 8972574.
- 2-acetyllactic acid + H+ + NADPH => (R)-2,3-dihydroxy-3-methylbutanoate + NADP(+) in the mitochondrion. acetohydroxy acid isomeroreductase (EC 1.1.1.86), encoded by ILV5. PMID 8972574.
- (R)-2,3-dihydroxy-3-methylbutanoate => 3-methyl-2-oxobutanoate + H2O in the mitochondrion. dihydroxy-acid dehydratase (2,3-dihydroxy-3-methylbutanoate) (EC 4.2.1.9), encoded by ILV3. PMID 14576278.
- 3-oxooctadecanoyl-CoA + CoA => acetyl-CoA + palmitoyl-CoA in the peroxisome. acetyl-CoA C-acyltransferase (palmitoyl-CoA) (EC 2.3.1.16), encoded by POT1.
- acetyl-CoA + H2O + oxaloacetate => citrate + CoA + H+ in the peroxisome. citrate synthase, peroxisomal (EC 2.3.3.16), encoded by CIT2. PMID 10587442.
- 3-oxohexacosanoyl-CoA + CoA => acetyl-CoA + tetracosanoyl-CoA in the peroxisome. acetyl-CoA C-acyltransferase (tetracosanoyl-CoA) (EC 2.3.1.16), encoded by POT1.
- 3-oxopalmitoyl-CoA + CoA => acetyl-CoA + myristoyl-CoA in the peroxisome. acetyl-CoA C-acyltransferase (myristoyl-CoA) (EC 2.3.1.16), encoded by POT1.
- 3-oxotetradecanoyl-CoA + CoA => acetyl-CoA + lauroyl-CoA in the peroxisome. acetyl-CoA C-acyltransferase (lauroyl-CoA) (EC 2.3.1.16), encoded by POT1.
- 3-oxodecanoyl-CoA + CoA => acetyl-CoA + octanoyl-CoA in the peroxisome. acetyl-CoA C-acyltransferase (octanoyl-CoA) (EC 2.3.1.16), encoded by POT1.
- 3-oxolauroyl-CoA + CoA => acetyl-CoA + decanoyl-CoA in the peroxisome. acetyl-CoA C-acyltransferase (decanoyl-CoA) (EC 2.3.1.16), encoded by POT1.
- acetate + ATP + CoA => acetyl-CoA + AMP + diphosphate in the nucleus. acetyl-CoA synthetase nuclear (EC 6.2.1.1), encoded by ACS2. PMID 16857587.
- 2-oxoglutarate + acetyl-CoA + H2O => CoA + H+ + homocitrate in the nucleus. homocitrate synthase (EC 2.3.3.14), encoded by LYS21 or LYS20.
- AMP + H+ + H2O => ammonium + IMP in the cytoplasm. adenosine monophosphate deaminase (EC 3.5.4.6), encoded by AMD1.
- AMP + ATP => 2 ADP in the cytoplasm. adenylate kinase (EC 2.7.4.3), encoded by FAP7 or ADK1.
- AMP + ATP => 2 ADP in the mitochondrion. adenylate kinase (EC 2.7.4.10), encoded by ADK2.
- AMP + GTP <=> ADP + GDP in the mitochondrion. adenylate kinase (GTP) (EC 2.7.4.10), encoded by ADK2.
- adenylo-succinate <=> AMP + fumarate in the cytoplasm. adenylosuccinate lyase (EC 4.3.2.2), encoded by ADE13.
- (N(omega)-L-arginino)succinic acid <=> fumarate + L-arginine in the cytoplasm. argininosuccinate lyase (EC 4.3.2.1), encoded by ARG4.
- fumarate + H2O <=> (S)-malate in the cytoplasm. fumarase, cytoplasmic (EC 4.2.1.2), encoded by FUM1. PMID 11585823, 20231875.
- H2O + L-arginine => ornithine + urea in the cytoplasm. arginase (EC 3.5.3.1), encoded by CAR1.
- carbamoyl phosphate + ornithine => H+ + L-citrulline + phosphate in the cytoplasm. ornithine carbamoyltransferase (EC 2.1.3.3), encoded by ARG3.
- ATP + L-aspartate + L-citrulline <=> (N(omega)-L-arginino)succinic acid + AMP + diphosphate + H+ in the cytoplasm. argininosuccinate synthase (EC 6.3.4.5), encoded by ARG1. PMID 35347.
- H+ + ornithine => CO2 + putrescine in the cytoplasm. ornithine decarboxylase (EC 4.1.1.17), encoded by SPE1.
- acetaldehyde + H+ + NADH => ethanol + NAD in the mitochondrion. mitochondrial alcohol dehydrogenase (EC 1.1.1.1), encoded by ADH4 or ADH3. PMID 12499363.
- 2-methylbutanal + H+ + NADH => 2-methylbutanol + NAD in the mitochondrion. aldehyde dehydrogenase (2-methylbutanol, NAD) (EC 1.1.1.1), encoded by ADH4 or ADH3. PMID 12499363.
- H+ + NADH + phenylacetaldehyde => 2-phenylethanol + NAD in the cytoplasm. aldehyde dehydrogenase (2-phenylethanol, NAD) (EC 1.1.1.-, 1.1.1.1, 1.1.1.284), encoded by ADH5 or SFA1 or ADH1. PMID 12702265.
- H+ + NADH + phenylacetaldehyde => 2-phenylethanol + NAD in the mitochondrion. aldehyde dehydrogenase (2-phenylethanol, NAD) (EC 1.1.1.1), encoded by ADH4 or ADH3. PMID 12499363.
- H+ + NADPH + phenylacetaldehyde => 2-phenylethanol + NADP(+) in the cytoplasm. aldehyde dehydrogenase (2-phenylethanol, NADP) (EC 1.1.1.2), encoded by ADH7 or ADH6. PMID 11742541, 12423374.
- acetaldehyde + H2O + NAD => acetate + 2 H+ + NADH in the mitochondrion. aldehyde dehydrogenase (acetylaldehyde, NAD) (EC 1.2.1.5), encoded by ALD4. PMID 15256563.
- H2O + indol-3-ylacetaldehyde + NAD => 2 H+ + indole-3-acetate + NADH in the mitochondrion. aldehyde dehydrogenase (indole-3-acetaldehyde, NAD) (EC 1.2.1.5), encoded by ALD4.
- 3-methylbutanal + H+ + NADH => isoamylol + NAD in the mitochondrion. aldehyde dehydrogenase (isoamyl alcohol, NAD) (EC 1.1.1.1), encoded by ADH4 or ADH3. PMID 12499363.
- H+ + isobutyraldehyde + NADH => isobutanol + NAD in the mitochondrion. aldehyde dehydrogenase (isobutyl alcohol, NAD) (EC 1.1.1.1), encoded by ADH4 or ADH3. PMID 12499363.
- H+ + indol-3-ylacetaldehyde + NADH => NAD + tryptophol in the mitochondrion. aldehyde dehydrogenase (tryptophol, NAD) (EC 1.1.1.1), encoded by ADH4 or ADH3. PMID 12499363.
- 4-aminobutanal + H2O + NAD => gamma-aminobutyrate + 2 H+ + NADH in the mitochondrion. Aminobutyraldehyde dehydrogenase (EC 1.2.1.5), encoded by ALD4.
- ATP + L-aspartate => 4-phospho-L-aspartate + ADP in the cytoplasm. aspartate kinase (EC 2.7.2.4), encoded by HOM3. PMID 9315655.
- 4-phospho-L-aspartate + H+ + NADPH => L-aspartate 4-semialdehyde + NADP(+) + phosphate in the cytoplasm. aspartate-semialdehyde dehydrogenase (EC 1.2.1.11), encoded by HOM2. PMID 2570346.
- H+ + L-aspartate 4-semialdehyde + NADH => L-homoserine + NAD in the cytoplasm. homoserine dehydrogenase (NADH) (EC 1.1.1.3), encoded by HOM6. PMID 8500624, 11341914.
- H+ + L-aspartate 4-semialdehyde + NADPH => L-homoserine + NADP(+) in the cytoplasm. homoserine dehydrogenase (NADP) (EC 1.1.1.3), encoded by HOM6. PMID 8500624.
- ergosta-5,7,22,24(28)-tetraen-3beta-ol + H+ + NADPH => ergosterol + NADP(+) in the endoplasmic reticulum. C-s24 sterol reductase (EC 1.3.1.71), encoded by ERG4.
- 4-hydroxybenzoate + nonaprenyl diphosphate <=> diphosphate + 2 H+ + nonaprenyl 4-hydroxybenzoate in the cytoplasm. CAAX farnesyltransferase (EC 2.5.1.58), encoded by RAM1 and RAM2. PMID 1763050.
- 2 hydrogen peroxide => 2 H2O + oxygen in the cytoplasm. catalase (EC 1.11.1.6), encoded by CTT1. PMID 3536508.
- 2 hydrogen peroxide => 2 H2O + oxygen in the peroxisome. catalase (EC 1.11.1.6), encoded by CTA1. PMID 9931255.
- citrate <=> cis-aconitate + H2O in the cytoplasm. citrate to cis-aconitate(3-), cytoplasmic (EC 4.2.1.3), encoded by ACO1. PMID 15975908.
- cis-aconitate + H2O <=> isocitrate in the cytoplasm. cis-aconitate(3-) to isocitrate (EC 4.2.1.3), encoded by ACO1. PMID 15975908.
- hydrogen sulfide + O-acetyl-L-serine => acetate + H+ + L-cysteine in the cytoplasm. cysteine synthase (EC 2.5.1.47, 2.5.1.49), encoded by MET17. PMID 21623372, 7765825.
- formaldehyde + glutathione + NAD => H+ + NADH + S-formylglutathione in the cytoplasm. formaldehyde dehydrogenase (EC 1.1.1.-, 1.1.1.1, 1.1.1.284), encoded by SFA1.
- ATP + D-fructose => ADP + D-fructose 6-phosphate + H+ in the cytoplasm. hexokinase (D-fructose:ATP) (EC 2.7.1.1), encoded by NGK1 or HXK1 or HXK2.
- ATP + D-glucose => ADP + D-glucose 6-phosphate + H+ in the cytoplasm. hexokinase (D-glucose:ATP) (EC 2.7.1.1, 2.7.1.2), encoded by NGK1 or GLK1 or HXK1 or HXK2. PMID 6394965.
- D-glucose 6-phosphate => 1D-myo-inositol 1-phosphate in the cytoplasm. myo-inositol-1-phosphate synthase (EC 5.5.1.4), encoded by INO1.
- D-glucose 6-phosphate <=> D-glucose 1-phosphate in the cytoplasm. phosphoglucomutase (EC 5.4.2.2), encoded by PGM2 or PGM1. PMID 18042468, 8119301.
- D-glucose 1-phosphate + H+ + UTP <=> diphosphate + UDP-D-glucose in the cytoplasm. UTP-glucose-1-phosphate uridylyltransferase (EC 2.7.7.9), encoded by YHL012W or UGP1. PMID 7588797.
- UDP-D-glucose <=> UDP-D-galactose in the cytoplasm. UDPglucose 4-epimerase (EC 5.1.3.2, 5.1.3.3), encoded by GAL10.
- ATP + D-mannose => ADP + D-mannose 6-phosphate + H+ in the cytoplasm. hexokinase (D-mannose:ATP) (EC 2.7.1.1), encoded by NGK1 or HXK1 or HXK2.
- D-mannose 1-phosphate <=> D-mannose 6-phosphate in the cytoplasm. phosphomannomutase (EC 5.4.2.8), encoded by SEC53.
- isocitrate + NADP(+) => 2-oxoglutarate + CO2 + NADPH in the peroxisome. isocitrate dehydrogenase (NADP+), peroxisomal (EC 1.1.1.42), encoded by IDP3. PMID 9175438.
- 2-oxoglutarate + L-aspartate <=> L-glutamate + oxaloacetate in the peroxisome. aspartate transaminase (EC 2.6.1.1), encoded by AAT2. PMID 9288922.
- 3-(4-hydroxyphenyl)pyruvate + L-glutamate => 2-oxoglutarate + L-tyrosine in the peroxisome. tyrosine transaminase (EC 2.6.1.1), encoded by AAT2.
- 2-oxoglutarate + erythro-4-hydroxy-L-glutamic acid => 4-hydroxy-2-oxoglutarate + L-glutamate in the peroxisome. L-erythro-4-hydroxyglutamate:2-oxoglutarate aminotransferase (EC 2.6.1.1), encoded by AAT2.
- (S)-malate + NAD <=> H+ + NADH + oxaloacetate in the peroxisome. malate dehydrogenase, peroxisomal (EC 1.1.1.37), encoded by MDH3. PMID 9175438.
- ATP + CoA + itaconate <=> ADP + itaconyl-CoA + phosphate in the mitochondrion. itaconate-CoA ligase (ADP-forming) (EC 6.2.1.5), encoded by LSC2 and LSC1. PMID 9874242.
- L-allothreonine => acetaldehyde + L-glycine in the cytoplasm. L-allo-threonine aldolase (EC 4.1.2.48), encoded by GLY1. PMID 9151955.
- 1-pyrroline-3-hydroxy-5-carboxylic acid + 2 H+ + NADPH => L-proline + NADP(+) in the cytoplasm. L-hydroxyproline reductase (NADP) (EC 1.5.1.2), encoded by PRO3.
- L-threonine => 2-oxobutanoate + ammonium in the cytoplasm. L-threonine deaminase (EC 4.3.1.17, 4.3.1.19), encoded by CHA1. PMID 1628804.
- L-threonine => 2-oxobutanoate + ammonium in the mitochondrion. L-threonine deaminase (EC 4.3.1.19), encoded by ILV1. PMID 3289762.
- 2-oxobutanoate + H+ + pyruvate => (S)-2-acetyl-2-hydroxybutanoate + CO2 in the mitochondrion. 2-aceto-2-hydroxybutanoate synthase (EC 2.2.1.6), encoded by (ILV6 and ILV2) or ILV2. PMID 8972574.
- (S)-2-acetyl-2-hydroxybutanoate + H+ + NADPH => (2R,3R)-2,3-dihydroxy-3-methylpentanoate + NADP(+) in the mitochondrion. ketol-acid reductoisomerase (2-aceto-2-hydroxybutanoate) (EC 1.1.1.86), encoded by ILV5. PMID 3027658.
- (2R,3R)-2,3-dihydroxy-3-methylpentanoate => (S)-3-methyl-2-oxopentanoate + H2O in the mitochondrion. dihydroxy-acid dehydratase (2,3-dihydroxy-3-methylpentanoate) (EC 4.2.1.9), encoded by ILV3. PMID 14576278.
- (S)-2,3-epoxysqualene => lanosterol in the cytoplasm. lanosterol synthase (EC 5.4.99.7), encoded by ERG7.
- 2 H+ + lanosterol + 3 NADPH + 3 oxygen => 4,4-dimethyl-5alpha-cholesta-8,14,24-trien-3beta-ol + formate + 4 H2O + 3 NADP(+) in the cytoplasm. cytochrome P450 lanosterol 14-alpha-demethylase (NADP) (EC 1.14.13.70, 1.6.2.4), encoded by ERG11 and NCP1. PMID 10622712.
- 4,4-dimethyl-5alpha-cholesta-8,14,24-trien-3beta-ol + H+ + NADPH => 14-demethyllanosterol + NADP(+) in the cytoplasm. C-14 sterol reductase (EC 1.3.1.70), encoded by ERG24.
- 14-demethyllanosterol + 3 H+ + 3 NADPH + 3 oxygen => 4beta-methylzymosterol-4alpha-carboxylic acid + 4 H2O + 3 NADP(+) in the cytoplasm. C-4 sterol methyl oxidase (4,4-dimethylzymosterol) (EC 1.14.13.72), encoded by ERG25.
- 4beta-methylzymosterol-4alpha-carboxylic acid + NAD => 3-dehydro-4-methylzymosterol + CO2 + H+ + NADH in the cytoplasm. C-3 sterol dehydrogenase (4-methylzymosterol) (EC 1.1.1.170), encoded by ERG26.
- 3-dehydro-4-methylzymosterol + H+ + NADPH => 4alpha-methylzymosterol + NADP(+) in the cytoplasm. C-3 sterol keto reductase (4-methylzymosterol) (EC 1.1.1.270), encoded by ERG27.
- 4alpha-methylzymosterol + H+ + NADPH + oxygen => H2O + NADP(+) + zymosterol intermediate 1a in the cytoplasm. C-4 methyl sterol oxidase (EC 1.14.13.72), encoded by ERG25.
- H+ + NADPH + oxygen + zymosterol intermediate 1a => 2 H2O + NADP(+) + zymosterol intermediate 1b in the cytoplasm. C-4 methyl sterol oxidase (EC 1.14.13.72), encoded by ERG25.
- H+ + NADPH + oxygen + zymosterol intermediate 1b => H2O + NADP(+) + zymosterol intermediate 1c in the cytoplasm. C-4 methyl sterol oxidase (EC 1.14.13.72), encoded by ERG25. PMID 22194828.
- malonyl-CoA + ACP1 <=> carboxyacetyl-ACP + CoA in the mitochondrion. malonyl-CoA-ACP transacylase (EC 2.3.1.39), encoded by ACP1 and MCT1. PMID 15387819.
- ATP + dADP => ADP + dATP in the cytoplasm. nucleoside diphosphate kinase (EC 2.7.4.6), encoded by YNK1.
- ATP + dCDP => ADP + dCTP in the cytoplasm. nucleoside diphosphate kinase (EC 2.7.4.6), encoded by YNK1.
- ATP + dGDP => ADP + dGTP in the cytoplasm. nucleoside diphosphate kinase (EC 2.7.4.6), encoded by YNK1.
- ATP + dTDP => ADP + dTTP in the cytoplasm. nucleoside diphosphate kinase (EC 2.7.4.6), encoded by YNK1.
- ATP + GDP => ADP + GTP in the cytoplasm. nucleoside diphosphate kinase (EC 2.7.4.6), encoded by YNK1.
- ATP + IDP => ADP + ITP in the cytoplasm. nucleoside diphosphate kinase (EC 2.7.4.6), encoded by YNK1.
- ATP + dIDP <=> ADP + dITP in the cytoplasm. nucleoside diphosphate kinase (EC 2.7.4.6), encoded by YNK1.
- ATP + dUDP <=> ADP + dUTP in the cytoplasm. nucleoside diphosphate kinase (EC 2.7.4.6), encoded by YNK1.
- ATP + UDP => ADP + UTP in the cytoplasm. nucleoside-diphosphate kinase (ATP:UDP) (EC 2.7.4.6), encoded by YNK1.
- H+ + N-acetyl-alpha-D-glucosamine 1-phosphate + UTP <=> diphosphate + UDP-N-acetyl-alpha-D-glucosamine in the cytoplasm. UDP-N-acetylglucosamine diphosphorylase (EC 2.7.7.23), encoded by QRI1. PMID 16408321.
- N-acetyl-D-glucosamine 6-phosphate <=> N-acetyl-alpha-D-glucosamine 1-phosphate in the cytoplasm. phosphoacetylglucosamine mutase (EC 5.4.2.3), encoded by PCM1. PMID 8174553.
- ATP + L-aspartate + phosphoribosyl-carboxy-aminoimidazole => 5'-phosphoribosyl-4-(N-succinocarboxamide)-5-aminoimidazole + ADP + H+ + phosphate in the cytoplasm. phosphoribosyl amino imidazolesuccinocarbozamide synthetase (EC 6.3.2.6), encoded by ADE1.
- 5'-phosphoribosyl-4-(N-succinocarboxamide)-5-aminoimidazole => AICAR + fumarate in the cytoplasm. adenylosuccinate lyase (AICAR) (EC 4.3.2.2), encoded by ADE13.
- FAD + L-proline => 1-pyrroline-5-carboxylate + FADH2 in the mitochondrion. proline oxidase (NAD) (EC 1.5.5.2), encoded by PUT1.
- 1-pyrroline-5-carboxylate + 2 H+ + NADPH => L-proline + NADP(+) in the cytoplasm. pyrroline-5-carboxylate reductase (EC 1.5.1.2), encoded by PRO3.
- CoA + NAD + pyruvate => acetyl-CoA + CO2 + NADH in the mitochondrion. pyruvate dehydrogenase (EC 1.2.4.1, 1.8.1.4, 2.3.1.12), encoded by PDB1 and PDA1 and LPD1 and PDX1 and LAT1. PMID 8433986.
- H+ + NADH + oxygen + squalene => (S)-2,3-epoxysqualene + H2O + NAD in the endoplasmic reticulum. squalene epoxidase (NAD) (EC 1.14.14.17), encoded by ERG1. PMID 10622712.
- H+ + NADPH + oxygen + squalene => (S)-2,3-epoxysqualene + H2O + NADP(+) in the endoplasmic reticulum. squalene epoxidase (NADP) (EC 1.14.14.17), encoded by ERG1. PMID 10622712.
- ATP + H+ + sulphate => 5'-adenylyl sulfate + diphosphate in the cytoplasm. sulfate adenylyltransferase (EC 2.7.7.4), encoded by MET3. PMID 197388.
- 5,10-methenyl-THF + H2O => 5-formyltetrahydrofolic acid + H+ in the mitochondrion. tetrahydrofolate aminomethyltransferase (EC 1.4.4.2, 1.8.1.4, 2.1.2.10), encoded by GCV3 and GCV1 and LPD1 and GCV2.
- L-threonine => acetaldehyde + L-glycine in the cytoplasm. threonine aldolase (EC 4.1.2.48), encoded by GLY1. PMID 9151955.
- H+ + NADPH + acetoacetyl-ACP => NADP(+) + 3-hydroxybutanoyl-ACP in the mitochondrion. 3-oxoacyl-ACP reductase (3-hydroxybutanoyl-ACP) (EC 1.1.1.100), encoded by OAR1. PMID 9388293.
- H+ + NADPH + 3-oxo-hexanoyl-ACP => NADP(+) + 3-hydroxyhexanoyl-ACP in the mitochondrion. 3-oxoacyl-ACP reductase (3-hydroxyhexanoyl-ACP) (EC 1.1.1.100), encoded by OAR1. PMID 9388293.
- H+ + NADPH + 3-oxo-octanoyl-ACP => NADP(+) + 3-hydroxyoctanoyl-ACP in the mitochondrion. 3-oxoacyl-ACP reductase (3-hydroxyoctanoyl-ACP) (EC 1.1.1.100), encoded by OAR1. PMID 9388293.
- CoA + acetoacetyl-CoA => 2 acetyl-CoA in the peroxisome. acetyl-CoA C-acyltransferase (acetyl-CoA) (EC 2.3.1.16), encoded by POT1. PMID 12697341.
- CoA + 3-oxohexanoyl-CoA => acetyl-CoA + butanoyl-CoA in the peroxisome. acetyl-CoA C-acyltransferase (butanoyl-CoA) (EC 2.3.1.16), encoded by POT1. PMID 12697341.
- CoA + 3-oxooctanoyl-CoA => acetyl-CoA + hexanoyl-CoA in the peroxisome. acetyl-CoA C-acyltransferase (hexanoyl-CoA) (EC 2.3.1.16), encoded by POT1. PMID 12697341.
- CoA + 3-oxoicosanoyl-CoA => acetyl-CoA + stearoyl-CoA in the peroxisome. acetyl-CoA C-acyltransferase (stearoyl-CoA) (EC 2.3.1.16), encoded by POT1. PMID 12697341.
- CoA + 3-oxodocosanoyl-CoA => acetyl-CoA + icosanoyl-CoA in the peroxisome. acetyl-CoA C-acyltransferase (icosanoyl-CoA) (EC 2.3.1.16), encoded by POT1. PMID 12697341.
- CoA + 3-oxotetracosanoyl-CoA => acetyl-CoA + docosanoyl-CoA in the peroxisome. acetyl-CoA C-acyltransferase (docosanoyl-CoA) (EC 2.3.1.16), encoded by POT1. PMID 12697341.
- CoA + 3-oxo-cis-hexadec-9-enoyl-CoA => acetyl-CoA + cis-tetradec-7-enoyl-CoA in the peroxisome. acetyl-CoA C-acyltransferase (cis-tetradec-7-enoyl-CoA) (EC 2.3.1.16), encoded by POT1. PMID 12697341.
- CoA + 3-oxo-cis-tetradec-7-enoyl-CoA => acetyl-CoA + cis-dodec-5-enoyl-CoA in the peroxisome. acetyl-CoA C-acyltransferase (cis-dodec-5-enoyl-CoA) (EC 2.3.1.16), encoded by POT1. PMID 12697341.
- CoA + 3-oxo-cis-dodec-5-enoyl-CoA => acetyl-CoA + cis-dec-3-enoyl-CoA in the peroxisome. acetyl-CoA C-acyltransferase (cis-dec-3-enoyl-CoA) (EC 2.3.1.16), encoded by POT1. PMID 12697341.
- CoA + 3-oxo-cis-octadec-9-enoyl-CoA => acetyl-CoA + cis-hexadec-7-enoyl-CoA in the peroxisome. acetyl-CoA C-acyltransferase (cis-hexadec-7-enoyl-CoA) (EC 2.3.1.16), encoded by POT1. PMID 12697341.
- CoA + 3-oxo-cis-hexadec-7-enoyl-CoA => acetyl-CoA + cis-tetradec-5-enoyl-CoA in the peroxisome. acetyl-CoA C-acyltransferase (cis-tetradec-5-enoyl-CoA) (EC 2.3.1.16), encoded by POT1. PMID 12697341.
- CoA + 3-oxo-cis-tetradec-5-enoyl-CoA => acetyl-CoA + cis-dodec-3-enoyl-CoA in the peroxisome. acetyl-CoA C-acyltransferase (cis-dodec-3-enoyl-CoA) (EC 2.3.1.16), encoded by POT1. PMID 12697341.